AGORA2 Staphylococcus aureus M1373: Reactions with no subsystem
Organism: Staphylococcus aureus M1373
13 reactions and 19 genes.

- ADP [cytosol] + 4 H+ [extracellular space] + phosphate [cytosol] → ATP [cytosol] + H2O [cytosol] + 3 H+ [cytosol]. ATP synthase (four protons for one ATP) (EC 3.6.3.14), encoded by U91_RS17170 and U91_RS17155 and U91_RS17165 and U91_RS17175 and U91_RS17160 and unknown genes.
- 2 H+ [cytosol] + 0.5 O2 [cytosol] + Ubiquinol-8 [cytosol] → H2O [cytosol] + 2 H+ [extracellular space] + Ubiquinone-8 [cytosol]. cytochrome oxidase bd (ubiquinol-8: 2 protons) (EC 1.10.3.14), encoded by 1158491.3.1511.peg or 1158491.3.1512.peg.
- Hydrogen [cytosol] + 2 H+ [cytosol] + Ubiquinone-8 [cytosol] → 2 H+ [extracellular space] + Ubiquinol-8 [cytosol]. hydrogenase (ubiquinone-8: 2 protons) (EC 1.12.99.6), encoded by unknown genes and U91_RS11690 and unknown genes.
- H+ + NADH + Ubiquinone-8 → NAD+ + Ubiquinol-8 in the cytosol. NADH dehydrogenase (ubiquinone-8 ) (EC 1.6.5.3), encoded by (U91_RS10970 or U91_RS10985) or U91_RS08585.
- 2 H+ [cytosol] + Nitrate [cytosol] + Ubiquinol-8 [cytosol] → H2O [cytosol] + 2 H+ [extracellular space] + Nitrite [cytosol] + Ubiquinone-8 [cytosol]. Nitrate reductase (Ubiquinol-8) (EC 1.7.99.4), encoded by 1158491.3.183_3.peg or 1158491.3.184_4.peg or 1158491.3.185_2.peg or 1158491.3.186_1.peg.
- 4 H+ [cytosol] + Menaquinol 8 [cytosol] + 0.5 O2 [cytosol] → H2O [cytosol] + 4 H+ [extracellular space] + Menaquinone 8 [cytosol]. Cytochrome oxidase, proton pump (Menaquinol) (EC 1.10.3.12), encoded by 1158491.3.1483_10.peg or 1158491.3.1484_9.peg or 1158491.3.1485_11.peg or 1158491.3.1486_12.peg.
- H+ + Menaquinone 8 + NADH → Menaquinol 8 + NAD+ in the cytosol. NADH dehydrogenase (menaquinone-8 & 0 protons) (EC 1.6.5.3), encoded by (U91_RS10985 or U91_RS10970) or U91_RS08585.
- 2 H+ [cytosol] + Menaquinol 8 [cytosol] + 0.5 O2 [cytosol] → H2O [cytosol] + 2 H+ [extracellular space] + Menaquinone 8 [cytosol]. cytochrome oxidase bd (menaquinol-8: 2 protons) (EC 1.10.3.12), encoded by 1158491.3.1511.peg or 1158491.3.1512.peg.
- 0.0079397 10-Formyltetrahydrofolate + 0.0079397 2-Demethylmenaquinone 8 + 0.0079397 5-Methyltetrahydrofolate + 0.0079397 acyl carrier protein + 0.0018061 Peptidoglycan polymer (n subunits) + 0.0079397 Adenosylcobalamin + 0.0018061 Anteisoheptadecanoyllipoteichoic acid (n=24), linked, unsubstituted + 0.0018061 Anteisoheptadecanoyllipoteichoic acid (n=24), linked, N-acetyl-D-glucosamine + 0.0018061 Anteisoheptadecanoyllipoteichoic acid (n=24), linked, D-alanine substituted + 0.0018061 Anteisoheptadecanoyllipoteichoic acid (n=24), linked, glucose substituted + 0.26756 L-alanine + 0.0079397 S-Adenosyl-L-methionine + 0.1934 L-arginine + 0.14833 L-asparagine + 0.14833 L-aspartate + 41.2914 ATP + 0.0079397 calcium(2+) + 0.0079397 Chloride + 0.0085871 cardiolipin (tetraoctadecanoyl, n-C18:0) + 0.0085871 cardiolipin (14-methyl-hexadecanoyl, anteiso-C17) + 0.0085871 cardiolipin (15-methyl-hexadecanoyl, iso-C17) + 0.0079397 CoA + 0.0079397 Co2+ + 0.026124 CTP + 0.0079397 Cu2+ + 0.056954 L-cysteine + 0.017874 dATP + 0.0090041 dCTP + 0.0090041 dGTP + DNA replication + 0.017874 dTTP + 0.0079397 FAD + 0.0079397 Fe2+ + 0.0079397 Fe3+ + 0.261 L-glutamine + 0.261 L-glutamate + 0.40933 Glycine + 0.0018061 glycerol teichoic acid (n=45), linked, unsubstituted + 0.0018061 glycerol teichoic acid (n=45), linked, D-ala substituted + 0.0018061 glycerol teichoic acid (n=45), linked, glucose substituted + 0.0079397 Reduced glutathione + 0.042403 GTP + 41.257 H+ + 0.081948 L-histidine + 0.0018061 Isoheptadecanoyllipoteichoic acid (n=24), linked, unsubstituted + 0.0018061 Isoheptadecanoyllipoteichoic acid (n=24), linked, N-acetyl-D-glucosamine + 0.0018061 Isoheptadecanoyllipoteichoic acid (n=24), linked, D-alanine substituted + 0.0018061 Isoheptadecanoyllipoteichoic acid (n=24), linked, glucose substituted + 0.27043 L-isoleucine + 0.0079397 potassium + 0.34746 L-leucine + 0.3237 L-lysine + 0.1135 L-methionine + 0.0079397 magnesium + 0.0079397 Mn2+ + 0.0079397 Menaquinone 8 + 0.0079397 NAD+ + 0.0079397 NADP+ + 0.0085871 phosphatidylethanolamine (dioctadecanoyl, n-C18:0) + 0.0085871 Phosphatidylethanolamine (14-methyl-hexadecanoyl, anteiso-C17) + 0.0085871 Phosphatidylethanolamine (15-methyl-hexadecanoyl, iso-C17) + 0.0085871 Phosphatidylglycerol (dioctadecanoyl, n-C18:0) + 0.0085871 Phosphatidylglycerol (14-methyl-hexadecanoyl, anteiso-C17) + 0.0085871 Phosphatidylglycerol (15-methyl-hexadecanoyl, iso-C17) + 0.17619 L-phenylalanine + 0.0079397 Protoheme + 0.16103 L-proline + Protein biosynthesis + 0.0079397 Putrescine + 0.0079397 Pyridoxal 5-phosphate + 0.0079397 Ubiquinone-8 + 0.0079397 Riboflavin + RNA transcription + 0.21675 L-serine + 0.0079397 Siroheme + 0.0079397 sulfate + 0.0079397 Spermidine + 0.0018061 Stearoyllipoteichoic acid (n=24), linked, unsubstituted + 0.0018061 Stearoyllipoteichoic acid (n=24), linked, N-acetyl-D-glucosamine + 0.0018061 Stearoyllipoteichoic acid (n=24), linked, D-alanine substituted + 0.0018061 Stearoyllipoteichoic acid (n=24), linked, glucose substituted + 0.0018061 minor teichoic acid (acetylgalactosamine glucose phosphate, n=30) + 0.001806 teichuronic acid (GlcA + GalNac, 45 repeating unit) + 0.0079397 5,6,7,8-Tetrahydrofolate + 0.0079397 Thiamine diphosphate + 0.18684 L-threonine + 0.054496 L-tryptophan + 0.11104 L-tyrosine + 0.0018061 Undecaprenyl diphosphate + 0.001806 UDP-D-glucuronate + 0.028225 UTP + 0.30772 L-valine + 0.0079397 Zinc → 0.0072242 Peptidoglycan polymer (n-1 subunits) + 41.257 ADP + 0.0079397 apoprotein + Produced biomass + 0.0079397 Cobinamide + 0.0079397 5,6-Dimethylbenzimidazole + 45.354 H2O + 41.2491 phosphate + 0.1849 Diphosphate in the cytosol. bio1, no gene assigned.
- 2 H+ [cytosol] + Menaquinol 8 [cytosol] + Nitrate [cytosol] → H2O [cytosol] + 2 H+ [extracellular space] + Menaquinone 8 [cytosol] + Nitrite [cytosol]. Nitrate reductase (Menaquinol-8) (EC 1.7.99.4), encoded by 1158491.3.183_3.peg or 1158491.3.184_4.peg or 1158491.3.185_2.peg or 1158491.3.186_1.peg.
- H+ + Menaquinol 8 + Trimethylamine N-oxide → H2O + Menaquinone 8 + trimethylamine in the cytosol. Trimethylamine N-oxide reductase (menaquinol 8) (EC 1.6.6.9), no gene assigned.
- 2-Demethylmenaquinone 8 + H+ + NADH → 2-Demethylmenaquinol 8 + NAD+ in the cytosol. NADH dehydrogenase (demethylmenaquinone-8 & 0 protons) (EC 1.6.5.3), encoded by (U91_RS10970 or U91_RS10985) or U91_RS08585.
- 2-Demethylmenaquinol 8 + H+ + Trimethylamine N-oxide → 2-Demethylmenaquinone 8 + H2O + trimethylamine in the cytosol. Trimethylamine N-oxide reductase (demethylmenaquinol 8) (EC 1.6.6.9), no gene assigned.